filtered-Reactions.tbl (DriesClose/Validation-PaRMMoSaHN): glyoxylate cycle
Organism: an organism or community that the file does not name
8 reactions and 2 genes.

- H2O + Acetyl-CoA + Oxaloacetate => H+ + CoA + Citrate in the cytosol. acetyl-CoA:oxaloacetate C-acetyltransferase (thioester-hydrolysing) (EC 2.3.3.3, 2.3.3.16, 2.3.3.1, 4.1.3.7), encoded by EABAIN_06445. KEGG R00351; MetaNetX MNXR96920.
- Citrate <=> Isocitrate in the cytosol. citrate hydroxymutase (EC 4.2.1.3, 4.2.1.4), encoded by EABAIN_03350. KEGG R01324; MetaNetX MNXR95384.
- Isocitrate <=> H2O + cis-Aconitate in the cytosol. isocitrate hydro-lyase (cis-aconitate-forming) (EC 4.2.1.3, 4.2.1.4), encoded by EABAIN_03350. KEGG R01900; MetaNetX MNXR95387.
- Citrate <=> H2O + cis-Aconitate in the cytosol. citrate hydro-lyase (cis-aconitate-forming) (EC 4.2.1.3, 4.2.1.4), encoded by EABAIN_03350. KEGG R01325; MetaNetX MNXR95386.
- D-threo-Isocitric acid <=> H2O + cis-Aconitate in the cytosol. isocitrate hydro-lyase (cis-aconitate-forming) (EC 4.2.1.3, 4.2.1.4), encoded by EABAIN_03350.
- D-erythro-Isocitric acid <=> H2O + cis-Aconitate in the cytosol. isocitrate hydro-lyase (cis-aconitate-forming) (EC 4.2.1.3, 4.2.1.4), encoded by EABAIN_03350.
- Citrate <=> D-threo-Isocitric acid in the cytosol. citrate hydroxymutase (EC 4.2.1.3, 4.2.1.4), encoded by EABAIN_03350.
- Citrate <=> D-erythro-Isocitric acid in the cytosol. citrate hydroxymutase (EC 4.2.1.3, 4.2.1.4), encoded by EABAIN_03350.